Valine, leucine and isoleucine biosynthesis in Methylobacterium extorquens (strain CM4 / NCIMB 13688)
Subsystem of Path2Models BMID000000140590, a genome-scale metabolic model of Methylobacterium extorquens (strain CM4 / NCIMB 13688). It holds 24 reactions and 14 genes.
The model assigns no subsystems; reactions are grouped by the KEGG pathway of their KEGG reaction, so a group may be only a fragment of its pathway. Arrows are two-way because the pipeline did not curate directions.

- H2O + citraconate(2-) <-> D-erythro-3-methylmalate(2-) in the intracellular. R03898 (EC 4.2.1.35), encoded by Mchl_0340 or Mchl_4757.
- NADH(2-) + CO(2) + 2-oxobutanoate <-> D-erythro-3-methylmalate(2-) + NAD(+) in the intracellular. (2R,3S)-3-methylmalate:NAD+ oxidoreductase (EC 1.1.1.85, 1.1.1.n5), encoded by Mchl_2747.
- H(+) + NADH(2-) + (2S)-2-isopropyl-3-oxosuccinate(2-) <-> NAD(+) + (2R,3S)-3-isopropylmalate(2-) in the intracellular. 3-Isopropylmalate:NAD+ oxidoreductase (EC 1.1.1.85), encoded by Mchl_2747.
- (2R,3S)-3-isopropylmalate(2-) <-> 2-isopropylmaleate(2-) + H2O in the intracellular. 3-Isopropylmalate hydro-lyase (EC 4.2.1.33), encoded by Mchl_0340 or Mchl_4757.
- (2S)-2-isopropylmalate(2-) <-> 2-isopropylmaleate(2-) + H2O in the intracellular. 2-Isopropylmalate hydro-lyase (EC 4.2.1.33), encoded by Mchl_0340 or Mchl_4757.
- H(+) + NADH(2-) + NH4(+) + 4-methyl-2-oxopentanoate <-> L-leucine zwitterion + H2O + NAD(+) in the intracellular. L-leucine:NAD+ oxidoreductase (deaminating) (EC 1.4.1.9), encoded by Mchl_2810 or Mchl_4274 or Mchl_5063.
- 4-methyl-2-oxopentanoate + L-glutamate <-> L-leucine zwitterion + 2-oxoglutarate in the intracellular. L-Leucine:2-oxoglutarate aminotransferase (EC 2.6.1.42, 2.6.1.6, 2.6.1.67), encoded by Mchl_2810 or Mchl_4274 or Mchl_5063.
- 3-methyl-2-oxobutanoate + L-glutamate <-> L-valine zwitterion + 2-oxoglutarate in the intracellular. L-Valine:2-oxoglutarate aminotransferase (EC 2.6.1.42, 2.6.1.6), encoded by Mchl_2810 or Mchl_4274 or Mchl_5063.
- 2-oxoglutarate + L-isoleucine zwitterion <-> (S)-3-methyl-2-oxovalerate + L-glutamate in the intracellular. L-Isoleucine:2-oxoglutarate aminotransferase (EC 2.6.1.42, 2.6.1.67), encoded by Mchl_2810 or Mchl_4274 or Mchl_5063.
- H2O + (S)-3-methyl-2-oxovalerate <-> (2R,3R)-2,3-dihydroxy-3-methylpentanoate in the intracellular. (R)-2,3-Dihydroxy-3-methylpentanoate hydro-lyase (EC 4.2.1.9), encoded by Mchl_2230 or Mchl_2902.
- H(+) + (R)-3-hydroxy-3-methyl-2-oxopentanoate + NADPH <-> (2R,3R)-2,3-dihydroxy-3-methylpentanoate + NADP(+) in the intracellular. (R)-2,3-Dihydroxy-3-methylpentanoate:NADP+ oxidoreductase (isomerizing) (EC 1.1.1.86), encoded by Mchl_0329.
- H(+) + 3-hydroxy-3-methyl-2-oxobutanoate + NADPH <-> NADP(+) + 2,3-dihydroxy-3-methylbutanoate in the intracellular. (R)-2,3-Dihydroxy-3-methylbutanoate:NADP+ oxidoreductase (isomerizing) (EC 1.1.1.86), encoded by Mchl_0329.
- 2,3-dihydroxy-3-methylbutanoate <-> H2O + 3-methyl-2-oxobutanoate in the intracellular. 2,3-Dihydroxy-3-methylbutanoate hydro-lyase (EC 4.2.1.9), encoded by Mchl_2230 or Mchl_2902.
- H2O + acetyl-CoA(4-) + 3-methyl-2-oxobutanoate <-> H(+) + CoA + (2S)-2-isopropylmalate(2-) in the intracellular. acetyl-CoA:3-methyl-2-oxobutanoate C-acetyltransferase (thioester-hydrolysing, carboxymethyl-forming) (EC 2.3.3.13, 4.1.3.12), encoded by Mchl_2901.
- 3-methyl-2-oxobutanoate + L-alanine zwitterion <-> L-valine zwitterion + pyruvate in the intracellular. L-Valine:pyruvate aminotransferase (EC 2.6.1.66), encoded by Mchl_2810 or Mchl_4274 or Mchl_5063.
- H(+) + 2-oxobutanoate + pyruvate <-> (S)-2-hydroxy-2-ethyl-3-oxobutanoate + CO(2) in the intracellular. pyruvate:2-oxobutanoate acetaldehydetransferase (decarboxylating) (EC 2.2.1.6, 4.1.3.18), encoded by Mchl_5061 or Mchl_5349 or Mchl_5351.
- (S)-2-hydroxy-2-ethyl-3-oxobutanoate <-> (R)-3-hydroxy-3-methyl-2-oxopentanoate in the intracellular. (S)-2-Aceto-2-hydroxybutanoate:NADP+ oxidoreductase (isomerizing) (EC 1.1.1.86, 5.4.99.3), encoded by Mchl_0329.
- H(+) + 2 pyruvate <-> CO(2) + 2-acetyllactate in the intracellular. pyruvate:pyruvate acetaldehydetransferase (decarboxylating) (EC 2.2.1.6, 4.1.3.18), encoded by Mchl_5061 or Mchl_5349 or Mchl_5351.
- 3-hydroxy-3-methyl-2-oxobutanoate <-> 2-acetyllactate in the intracellular. 2-Acetolactate methylmutase (EC 1.1.1.86, 5.4.99.3), encoded by Mchl_0329.
- H(+) + (2S)-2-isopropyl-3-oxosuccinate(2-) <-> CO(2) + 4-methyl-2-oxopentanoate in the intracellular. R01652 (EC 1.1.1.85), encoded by Mchl_2747.
- H(+) + NADH(2-) + NH4(+) + 3-methyl-2-oxobutanoate <-> L-valine zwitterion + H2O + NAD(+) in the intracellular. L-Valine:NAD+ oxidoreductase(deaminating) (EC 1.4.1.23, 1.4.1.9), encoded by Mchl_2810 or Mchl_4274 or Mchl_5063.
- H2O + L-isoleucine zwitterion + NAD(+) <-> H(+) + NADH(2-) + NH4(+) + (S)-3-methyl-2-oxovalerate in the intracellular. L-Isoleucine:NAD+ oxidoreductase(deaminating) (EC 1.4.1.9), encoded by Mchl_2810 or Mchl_4274 or Mchl_5063.
- NH4(+) + 2-oxobutanoate <-> L-threonine zwitterion in the intracellular. L-threonine ammonia-lyase (2-oxobutanoate-forming) (EC 4.3.1.19), encoded by Mchl_3256.
- H2O + citraconate(2-) <-> D-citramalate(2-) in the intracellular. (R)-2-Methylmalate hydro-lyase (EC 4.2.1.35), encoded by Mchl_0340 or Mchl_4757.